Reactions with no subsystem in an organism or community that the file does not name (part 91 of 106)
Subsystem of modelKMX_PHO (edkerk/pcSecYeastSpecies), a genome-scale metabolic model of an organism or community that the file does not name. It holds 17128 reactions and 738 genes.

15724. r_KLMA_90002_peptide_translation
   497 ATP + 994 H2O + 497 GTP + 20 Val-tRNA(Val) + 28 Ile-tRNA(Ile) + 26 Leu-tRNA(Leu) + 5 Trp-tRNA(Trp) + 7 Met-tRNA(Met) + 3 Cys-tRNA(Cys) + 5 His-tRNA(His) + 13 Tyr-tRNA(Tyr) + 14 Ala-tRNA(Ala) + 9 Asn-tRNA(Asn) + 10 Gln-tRNA(Gln) + 12 Gly-tRNA(Gly) + 7 Lys-tRNA(Lys) + 14 Phe-tRNA(Phe) + 13 Pro-tRNA(Pro) + 16 Ser-tRNA(Ser) + 12 Thr-tRNA(Thr) + 14 Asp-tRNA(Asp) + 5 s_0428 + 15 s_0748 → 994 H+ + 497 ADP + 994 phosphate + 497 GDP + 20 tRNA(Val), cytoplasmic + 28 tRNA(Ile), cytoplasmic + 26 tRNA(Leu), cytoplasmic + 5 tRNA(Trp), cytoplasmic + 7 tRNA(Met), cytoplasmic + 3 tRNA(Cys), cytoplasmic + 5 tRNA(His), cytoplasmic + 13 tRNA(Tyr), cytoplasmic + 14 tRNA(Ala), cytoplasmic + 9 tRNA(Asn), cytoplasmic + 10 tRNA(Gln), cytoplasmic + 12 tRNA(Gly), cytoplasmic + 7 tRNA(Lys), cytoplasmic + 14 tRNA(Phe), cytoplasmic + 13 tRNA(Pro), cytoplasmic + 16 tRNA(Ser), cytoplasmic + 12 tRNA(Thr), cytoplasmic + 14 tRNA(Asp), cytoplasmic + KLMA 90002 peptide + 5 s_1583 + 15 s_1591  (cytoplasm)

15725. r_KLMA_90003_peptide_translation
   771 ATP + 1542 H2O + 771 GTP + 35 Val-tRNA(Val) + 39 Ile-tRNA(Ile) + 44 Leu-tRNA(Leu) + 8 Trp-tRNA(Trp) + 13 Met-tRNA(Met) + 5 Cys-tRNA(Cys) + 13 His-tRNA(His) + 19 Tyr-tRNA(Tyr) + 21 Ala-tRNA(Ala) + 19 Asn-tRNA(Asn) + 7 Gln-tRNA(Gln) + 30 Gly-tRNA(Gly) + 7 Lys-tRNA(Lys) + 38 Phe-tRNA(Phe) + 19 Pro-tRNA(Pro) + 27 Ser-tRNA(Ser) + 16 Thr-tRNA(Thr) + 8 Asp-tRNA(Asp) + 11 s_0428 + 6 s_0748 → 1542 H+ + 771 ADP + 1542 phosphate + 771 GDP + 35 tRNA(Val), cytoplasmic + 39 tRNA(Ile), cytoplasmic + 44 tRNA(Leu), cytoplasmic + 8 tRNA(Trp), cytoplasmic + 13 tRNA(Met), cytoplasmic + 5 tRNA(Cys), cytoplasmic + 13 tRNA(His), cytoplasmic + 19 tRNA(Tyr), cytoplasmic + 21 tRNA(Ala), cytoplasmic + 19 tRNA(Asn), cytoplasmic + 7 tRNA(Gln), cytoplasmic + 30 tRNA(Gly), cytoplasmic + 7 tRNA(Lys), cytoplasmic + 38 tRNA(Phe), cytoplasmic + 19 tRNA(Pro), cytoplasmic + 27 tRNA(Ser), cytoplasmic + 16 tRNA(Thr), cytoplasmic + 8 tRNA(Asp), cytoplasmic + KLMA 90003 peptide + 11 s_1583 + 6 s_1591  (cytoplasm)

15726. r_KLMA_90009_peptide_translation
   99 ATP + 198 H2O + 99 GTP + 5 Val-tRNA(Val) + 3 Ile-tRNA(Ile) + 12 Leu-tRNA(Leu) + 2 Met-tRNA(Met) + 4 Tyr-tRNA(Tyr) + 2 Ala-tRNA(Ala) + Asn-tRNA(Asn) + 4 Gln-tRNA(Gln) + Gly-tRNA(Gly) + Lys-tRNA(Lys) + 6 Phe-tRNA(Phe) + 3 Pro-tRNA(Pro) + 2 Ser-tRNA(Ser) + Thr-tRNA(Thr) + 2 s_0428 → 198 H+ + 99 ADP + 198 phosphate + 99 GDP + 5 tRNA(Val), cytoplasmic + 3 tRNA(Ile), cytoplasmic + 12 tRNA(Leu), cytoplasmic + 2 tRNA(Met), cytoplasmic + 4 tRNA(Tyr), cytoplasmic + 2 tRNA(Ala), cytoplasmic + tRNA(Asn), cytoplasmic + 4 tRNA(Gln), cytoplasmic + tRNA(Gly), cytoplasmic + tRNA(Lys), cytoplasmic + 6 tRNA(Phe), cytoplasmic + 3 tRNA(Pro), cytoplasmic + 2 tRNA(Ser), cytoplasmic + tRNA(Thr), cytoplasmic + KLMA 90009 peptide + 2 s_1583  (cytoplasm)

15727. r_KLMA_90010_peptide_translation
   515 ATP + 1030 H2O + 515 GTP + 20 Val-tRNA(Val) + 30 Ile-tRNA(Ile) + 46 Leu-tRNA(Leu) + 5 Trp-tRNA(Trp) + 6 Met-tRNA(Met) + 4 His-tRNA(His) + 9 Tyr-tRNA(Tyr) + 11 Ala-tRNA(Ala) + 10 Asn-tRNA(Asn) + 4 Gln-tRNA(Gln) + 19 Gly-tRNA(Gly) + 6 Lys-tRNA(Lys) + 26 Phe-tRNA(Phe) + 9 Pro-tRNA(Pro) + 25 Ser-tRNA(Ser) + 16 Thr-tRNA(Thr) + 4 Asp-tRNA(Asp) + 3 s_0428 + 4 s_0748 → 1030 H+ + 515 ADP + 1030 phosphate + 515 GDP + 20 tRNA(Val), cytoplasmic + 30 tRNA(Ile), cytoplasmic + 46 tRNA(Leu), cytoplasmic + 5 tRNA(Trp), cytoplasmic + 6 tRNA(Met), cytoplasmic + 4 tRNA(His), cytoplasmic + 9 tRNA(Tyr), cytoplasmic + 11 tRNA(Ala), cytoplasmic + 10 tRNA(Asn), cytoplasmic + 4 tRNA(Gln), cytoplasmic + 19 tRNA(Gly), cytoplasmic + 6 tRNA(Lys), cytoplasmic + 26 tRNA(Phe), cytoplasmic + 9 tRNA(Pro), cytoplasmic + 25 tRNA(Ser), cytoplasmic + 16 tRNA(Thr), cytoplasmic + 4 tRNA(Asp), cytoplasmic + KLMA 90010 peptide + 3 s_1583 + 4 s_1591  (cytoplasm)

15728. r_KLMA_90011_peptide_translation
   541 ATP + 1082 H2O + 541 GTP + 22 Val-tRNA(Val) + 25 Ile-tRNA(Ile) + 35 Leu-tRNA(Leu) + 9 Trp-tRNA(Trp) + 10 Met-tRNA(Met) + Cys-tRNA(Cys) + 15 His-tRNA(His) + 17 Tyr-tRNA(Tyr) + 20 Ala-tRNA(Ala) + 6 Asn-tRNA(Asn) + 5 Gln-tRNA(Gln) + 20 Gly-tRNA(Gly) + 3 Lys-tRNA(Lys) + 17 Phe-tRNA(Phe) + 9 Pro-tRNA(Pro) + 16 Ser-tRNA(Ser) + 23 Thr-tRNA(Thr) + 5 Asp-tRNA(Asp) + 6 s_0428 + 6 s_0748 → 1082 H+ + 541 ADP + 1082 phosphate + 541 GDP + 22 tRNA(Val), cytoplasmic + 25 tRNA(Ile), cytoplasmic + 35 tRNA(Leu), cytoplasmic + 9 tRNA(Trp), cytoplasmic + 10 tRNA(Met), cytoplasmic + tRNA(Cys), cytoplasmic + 15 tRNA(His), cytoplasmic + 17 tRNA(Tyr), cytoplasmic + 20 tRNA(Ala), cytoplasmic + 6 tRNA(Asn), cytoplasmic + 5 tRNA(Gln), cytoplasmic + 20 tRNA(Gly), cytoplasmic + 3 tRNA(Lys), cytoplasmic + 17 tRNA(Phe), cytoplasmic + 9 tRNA(Pro), cytoplasmic + 16 tRNA(Ser), cytoplasmic + 23 tRNA(Thr), cytoplasmic + 5 tRNA(Asp), cytoplasmic + KLMA 90011 peptide + 6 s_1583 + 6 s_1591  (cytoplasm)

15729. r_KLMA_90012_peptide_translation
   153 ATP + 306 H2O + 153 GTP + 4 Val-tRNA(Val) + 9 Ile-tRNA(Ile) + 14 Leu-tRNA(Leu) + 3 Met-tRNA(Met) + Cys-tRNA(Cys) + 2 Tyr-tRNA(Tyr) + 10 Ala-tRNA(Ala) + Asn-tRNA(Asn) + 2 Gln-tRNA(Gln) + 9 Gly-tRNA(Gly) + 2 Lys-tRNA(Lys) + 5 Phe-tRNA(Phe) + 2 Pro-tRNA(Pro) + 6 Ser-tRNA(Ser) + 3 Thr-tRNA(Thr) + Asp-tRNA(Asp) + s_0428 + s_0748 → 306 H+ + 153 ADP + 306 phosphate + 153 GDP + 4 tRNA(Val), cytoplasmic + 9 tRNA(Ile), cytoplasmic + 14 tRNA(Leu), cytoplasmic + 3 tRNA(Met), cytoplasmic + tRNA(Cys), cytoplasmic + 2 tRNA(Tyr), cytoplasmic + 10 tRNA(Ala), cytoplasmic + tRNA(Asn), cytoplasmic + 2 tRNA(Gln), cytoplasmic + 9 tRNA(Gly), cytoplasmic + 2 tRNA(Lys), cytoplasmic + 5 tRNA(Phe), cytoplasmic + 2 tRNA(Pro), cytoplasmic + 6 tRNA(Ser), cytoplasmic + 3 tRNA(Thr), cytoplasmic + tRNA(Asp), cytoplasmic + KLMA 90012 peptide + s_1583 + s_1591  (cytoplasm)

15730. sec_Sgt2_Get4_Get5_complex_formation
   KLMA 80036 folding + KLMA 40185 folding + KLMA 10400 folding → sec Sgt2 Get4 Get5 complex  (cytoplasm)

15731. sec_Get3_complex_formation
   KLMA 20650 folding → sec Get3 complex  (cytoplasm)

15732. sec_OSTC_complex_formation
   KLMA_30378_folding [cell envelope] + KLMA_20114_folding [endoplasmic reticulum membrane] + KLMA_80229_folding [endoplasmic reticulum membrane] + KLMA_80204_folding [endoplasmic reticulum membrane] + KLMA_40592_folding [endoplasmic reticulum membrane] + KLMA_50390_folding [endoplasmic reticulum membrane] + 2 KLMA_20382_folding [endoplasmic reticulum membrane] + KLMA 50598 folding [cytoplasm] → sec_OSTC_complex [endoplasmic reticulum membrane]

15733. KLMA_10049 signal peptide recognition
   KLMA 10049 peptide → KLMA 10049 translocate 1  (cytoplasm)

15734. KLMA_10049 signal peptide recognition
   KLMA 10049 translocate 1 → KLMA 10049 translocate 2  (cytoplasm)

15735. Biding of KLMA_10049-SRPC-SRC to the translocator SEC61C SRCPC and SRC dissociation
   2 H2O + 2 GTP + KLMA 10049 translocate 2 → H+ + 2 phosphate + 2 GDP + KLMA 10049 translocate 3  (cytoplasm)

15736. Biding of KLMA_10049-SRPC-SRC to the translocator SEC61C alternative SRCPC and SRC dissociation
   2 H2O + 2 GTP + KLMA 10049 translocate 2 → H+ + 2 phosphate + 2 GDP + KLMA 10049 translocate 3  (cytoplasm)

15737. KLMA_10094 signal peptide recognition
   KLMA 10094 peptide → KLMA 10094 translocate 1  (cytoplasm)

15738. KLMA_10094 signal peptide recognition
   KLMA 10094 translocate 1 → KLMA 10094 translocate 2  (cytoplasm)

15739. Biding of KLMA_10094-SRPC-SRC to the translocator SEC61C SRCPC and SRC dissociation
   2 H2O + 2 GTP + KLMA 10094 translocate 2 → H+ + 2 phosphate + 2 GDP + KLMA 10094 translocate 3  (cytoplasm)

15740. Biding of KLMA_10094-SRPC-SRC to the translocator SEC61C alternative SRCPC and SRC dissociation
   2 H2O + 2 GTP + KLMA 10094 translocate 2 → H+ + 2 phosphate + 2 GDP + KLMA 10094 translocate 3  (cytoplasm)

15741. KLMA_10112 folding into c
   KLMA 10112 peptide → KLMA 10112 folding  (cytoplasm)

15742. KLMA_10112 Misfolding
   KLMA 10112 folding → KLMA 10112 misfolding  (cytoplasm)

15743. KLMA_10112 Misfolding
   KLMA 10112 misfolding → KLMA 10112 subunit  (cytoplasm)

15744. r_KLMA_10112_subunit_degradation
   452 ATP + 452 H2O + KLMA 10112 subunit → 452 H+ + 452 ADP + 452 phosphate + 25 L-glycine + 26 L-serine + 26 L-glutamate + 17 L-glutamine + 19 L-aspartate + 15 L-alanine + 20 L-asparagine + 11 L-arginine + 12 L-threonine + 2 L-cysteine + L-tryptophan + 11 L-methionine + 29 L-leucine + 21 L-valine + 22 L-isoleucine + 34 L-lysine + 26 L-proline + 2 L-histidine + 19 L-phenylalanine + 11 L-tyrosine  (cytoplasm)

15745. KLMA_10371 signal peptide recognition
   KLMA 10371 peptide → KLMA 10371 translocate 1  (cytoplasm)

15746. KLMA_10371 signal peptide recognition
   KLMA 10371 translocate 1 → KLMA 10371 translocate 2  (cytoplasm)

15747. Biding of KLMA_10371-SRPC-SRC to the translocator SEC61C SRCPC and SRC dissociation
   2 H2O + 2 GTP + KLMA 10371 translocate 2 → H+ + 2 phosphate + 2 GDP + KLMA 10371 translocate 3  (cytoplasm)

15748. Biding of KLMA_10371-SRPC-SRC to the translocator SEC61C alternative SRCPC and SRC dissociation
   2 H2O + 2 GTP + KLMA 10371 translocate 2 → H+ + 2 phosphate + 2 GDP + KLMA 10371 translocate 3  (cytoplasm)

15749. KLMA_10400 folding into c
   KLMA 10400 peptide → KLMA 10400 folding  (cytoplasm)

15750. KLMA_10400 Misfolding
   KLMA 10400 folding → KLMA 10400 misfolding  (cytoplasm)

15751. KLMA_10400 Misfolding
   KLMA 10400 misfolding → KLMA 10400 subunit  (cytoplasm)

15752. r_KLMA_10400_subunit_degradation
   279 ATP + 279 H2O + KLMA 10400 subunit → 279 H+ + 279 ADP + 279 phosphate + 6 L-glycine + 14 L-serine + 17 L-glutamate + 8 L-glutamine + 13 L-aspartate + 25 L-alanine + 6 L-asparagine + 6 L-arginine + 13 L-threonine + 2 L-tryptophan + 4 L-methionine + 25 L-leucine + 16 L-valine + 11 L-isoleucine + 21 L-lysine + 18 L-proline + 2 L-histidine + 6 L-phenylalanine + 3 L-tyrosine  (cytoplasm)

15753. KLMA_10441 signal peptide recognition
   KLMA 10441 peptide → KLMA 10441 translocate 1  (cytoplasm)

15754. KLMA_10441 signal peptide recognition
   KLMA 10441 translocate 1 → KLMA 10441 translocate 2  (cytoplasm)

15755. Biding of KLMA_10441-SRPC-SRC to the translocator SEC61C SRCPC and SRC dissociation
   2 H2O + 2 GTP + KLMA 10441 translocate 2 → H+ + 2 phosphate + 2 GDP + KLMA 10441 translocate 3  (cytoplasm)

15756. Biding of KLMA_10441-SRPC-SRC to the translocator SEC61C alternative SRCPC and SRC dissociation
   2 H2O + 2 GTP + KLMA 10441 translocate 2 → H+ + 2 phosphate + 2 GDP + KLMA 10441 translocate 3  (cytoplasm)

15757. KLMA_10448 signal peptide recognition
   KLMA 10448 peptide → KLMA 10448 translocate 1  (cytoplasm)

15758. KLMA_10448 signal peptide recognition
   KLMA 10448 translocate 1 → KLMA 10448 translocate 2  (cytoplasm)

15759. Biding of KLMA_10448-SRPC-SRC to the translocator SEC61C SRCPC and SRC dissociation
   2 H2O + 2 GTP + KLMA 10448 translocate 2 → H+ + 2 phosphate + 2 GDP + KLMA 10448 translocate 3  (cytoplasm)

15760. Biding of KLMA_10448-SRPC-SRC to the translocator SEC61C alternative SRCPC and SRC dissociation
   2 H2O + 2 GTP + KLMA 10448 translocate 2 → H+ + 2 phosphate + 2 GDP + KLMA 10448 translocate 3  (cytoplasm)

15761. KLMA_10478 signal peptide recognition
   KLMA 10478 peptide → KLMA 10478 translocate 1  (cytoplasm)

15762. KLMA_10478 signal peptide recognition
   KLMA 10478 translocate 1 → KLMA 10478 translocate 2  (cytoplasm)

15763. Biding of KLMA_10478-SRPC-SRC to the translocator SEC61C SRCPC and SRC dissociation
   2 H2O + 2 GTP + KLMA 10478 translocate 2 → H+ + 2 phosphate + 2 GDP + KLMA 10478 translocate 3  (cytoplasm)

15764. Biding of KLMA_10478-SRPC-SRC to the translocator SEC61C alternative SRCPC and SRC dissociation
   2 H2O + 2 GTP + KLMA 10478 translocate 2 → H+ + 2 phosphate + 2 GDP + KLMA 10478 translocate 3  (cytoplasm)

15765. KLMA_10480 folding into c
   KLMA 10480 peptide → KLMA 10480 folding  (cytoplasm)

15766. KLMA_10480 Misfolding
   KLMA 10480 folding → KLMA 10480 misfolding  (cytoplasm)

15767. KLMA_10480 Misfolding
   KLMA 10480 misfolding → KLMA 10480 subunit  (cytoplasm)

15768. r_KLMA_10480_subunit_degradation
   1082 ATP + 1082 H2O + KLMA 10480 subunit → 1082 H+ + 1082 ADP + 1082 phosphate + 15 L-glycine + 95 L-serine + 68 L-glutamate + 28 L-glutamine + 73 L-aspartate + 58 L-alanine + 42 L-asparagine + 39 L-arginine + 33 L-threonine + 10 L-cysteine + 5 L-tryptophan + 13 L-methionine + 90 L-leucine + 54 L-valine + 56 L-isoleucine + 49 L-lysine + 34 L-proline + 15 L-histidine + 34 L-phenylalanine + 23 L-tyrosine  (cytoplasm)

15769. KLMA_10548 signal peptide recognition
   KLMA 10548 peptide → KLMA 10548 translocate 1  (cytoplasm)

15770. KLMA_10548 signal peptide recognition
   KLMA 10548 translocate 1 → KLMA 10548 translocate 2  (cytoplasm)

15771. Biding of KLMA_10548-SRPC-SRC to the translocator SEC61C SRCPC and SRC dissociation
   2 H2O + 2 GTP + KLMA 10548 translocate 2 → H+ + 2 phosphate + 2 GDP + KLMA 10548 translocate 3  (cytoplasm)

15772. Biding of KLMA_10548-SRPC-SRC to the translocator SEC61C alternative SRCPC and SRC dissociation
   2 H2O + 2 GTP + KLMA 10548 translocate 2 → H+ + 2 phosphate + 2 GDP + KLMA 10548 translocate 3  (cytoplasm)

15773. KLMA_10585 folding into c
   KLMA 10585 peptide → KLMA 10585 folding  (cytoplasm)

15774. KLMA_10585 Misfolding
   KLMA 10585 folding → KLMA 10585 misfolding  (cytoplasm)

15775. KLMA_10585 Misfolding
   KLMA 10585 misfolding → KLMA 10585 subunit  (cytoplasm)

15776. r_KLMA_10585_subunit_degradation
   503 ATP + 503 H2O + KLMA 10585 subunit → 503 H+ + 503 ADP + 503 phosphate + 50 L-glycine + 41 L-serine + 16 L-glutamate + 27 L-glutamine + 19 L-aspartate + 52 L-alanine + 25 L-asparagine + 15 L-arginine + 17 L-threonine + L-tryptophan + 17 L-methionine + 24 L-leucine + 14 L-valine + 11 L-isoleucine + 8 L-lysine + 25 L-proline + 4 L-histidine + 18 L-phenylalanine + 4 L-tyrosine  (cytoplasm)

15777. KLMA_10588 folding into c
   KLMA 10588 peptide → KLMA 10588 folding  (cytoplasm)

15778. KLMA_10588 Misfolding
   KLMA 10588 folding → KLMA 10588 misfolding  (cytoplasm)

15779. KLMA_10588 Misfolding
   KLMA 10588 misfolding → KLMA 10588 subunit  (cytoplasm)

15780. r_KLMA_10588_subunit_degradation
   357 ATP + 357 H2O + KLMA 10588 subunit → 357 H+ + 357 ADP + 357 phosphate + 19 L-glycine + 19 L-serine + 20 L-glutamate + 16 L-glutamine + 17 L-aspartate + 20 L-alanine + 7 L-asparagine + 14 L-arginine + 10 L-threonine + 2 L-cysteine + 9 L-methionine + 20 L-leucine + 18 L-valine + 16 L-isoleucine + 23 L-lysine + 24 L-proline + 7 L-histidine + 10 L-phenylalanine + 5 L-tyrosine  (cytoplasm)

15781. KLMA_10618 signal peptide recognition
   KLMA 10618 peptide → KLMA 10618 translocate 1  (cytoplasm)

15782. KLMA_10618 signal peptide recognition
   KLMA 10618 translocate 1 → KLMA 10618 translocate 2  (cytoplasm)

15783. Biding of KLMA_10618-SRPC-SRC to the translocator SEC61C SRCPC and SRC dissociation
   2 H2O + 2 GTP + KLMA 10618 translocate 2 → H+ + 2 phosphate + 2 GDP + KLMA 10618 translocate 3  (cytoplasm)

15784. Biding of KLMA_10618-SRPC-SRC to the translocator SEC61C alternative SRCPC and SRC dissociation
   2 H2O + 2 GTP + KLMA 10618 translocate 2 → H+ + 2 phosphate + 2 GDP + KLMA 10618 translocate 3  (cytoplasm)

15785. KLMA_10729 folding into c
   KLMA 10729 peptide → KLMA 10729 folding  (cytoplasm)

15786. KLMA_10729 Misfolding
   KLMA 10729 folding → KLMA 10729 misfolding  (cytoplasm)

15787. KLMA_10729 Misfolding
   KLMA 10729 misfolding → KLMA 10729 subunit  (cytoplasm)

15788. r_KLMA_10729_subunit_degradation
   1790 ATP + 1790 H2O + KLMA 10729 subunit → 1790 H+ + 1790 ADP + 1790 phosphate + 50 L-glycine + 124 L-serine + 90 L-glutamate + 54 L-glutamine + 108 L-aspartate + 72 L-alanine + 81 L-asparagine + 40 L-arginine + 64 L-threonine + 19 L-cysteine + 9 L-tryptophan + 19 L-methionine + 177 L-leucine + 88 L-valine + 114 L-isoleucine + 95 L-lysine + 50 L-proline + 24 L-histidine + 63 L-phenylalanine + 37 L-tyrosine  (cytoplasm)

15789. KLMA_10751 signal peptide recognition
   KLMA 10751 peptide → KLMA 10751 translocate 1  (cytoplasm)

15790. KLMA_10751 signal peptide recognition
   KLMA 10751 translocate 1 → KLMA 10751 translocate 2  (cytoplasm)

15791. Biding of KLMA_10751-SRPC-SRC to the translocator SEC61C SRCPC and SRC dissociation
   2 H2O + 2 GTP + KLMA 10751 translocate 2 → H+ + 2 phosphate + 2 GDP + KLMA 10751 translocate 3  (cytoplasm)

15792. Biding of KLMA_10751-SRPC-SRC to the translocator SEC61C alternative SRCPC and SRC dissociation
   2 H2O + 2 GTP + KLMA 10751 translocate 2 → H+ + 2 phosphate + 2 GDP + KLMA 10751 translocate 3  (cytoplasm)

15793. KLMA_10779_Post_translation_PSTA_sec_RAC_complex
   KLMA 10779 peptide → KLMA 10779 translocate 1  (cytoplasm)

15794. KLMA_10779_Post_translation_PSTA_sec_Ssa1_Ydj1_Snl1_complex
   ATP + H2O + KLMA 10779 translocate 1 → H+ + ADP + phosphate + KLMA 10779 translocate 2  (cytoplasm)

15795. KLMA_10779_Post_translation_PSTA_sec_SEC61SEC63C_complex
   KLMA 10779 translocate 2 → KLMA 10779 translocate 3  (cytoplasm)

15796. KLMA_10793_Post_translation_PSTA_sec_RAC_complex
   KLMA 10793 peptide → KLMA 10793 translocate 1  (cytoplasm)

15797. KLMA_10793_Post_translation_PSTA_sec_Ssa1_Ydj1_Snl1_complex
   ATP + H2O + KLMA 10793 translocate 1 → H+ + ADP + phosphate + KLMA 10793 translocate 2  (cytoplasm)

15798. KLMA_10793_Post_translation_PSTA_sec_SEC61SEC63C_complex
   KLMA 10793 translocate 2 → KLMA 10793 translocate 3  (cytoplasm)

15799. KLMA_10796 folding into c
   KLMA 10796 peptide → KLMA 10796 folding  (cytoplasm)

15800. KLMA_10796 Misfolding
   KLMA 10796 folding → KLMA 10796 misfolding  (cytoplasm)

15801. KLMA_10796 Misfolding
   KLMA 10796 misfolding → KLMA 10796 subunit  (cytoplasm)

15802. r_KLMA_10796_subunit_degradation
   460 ATP + 460 H2O + KLMA 10796 subunit → 460 H+ + 460 ADP + 460 phosphate + 17 L-glycine + 28 L-serine + 29 L-glutamate + 15 L-glutamine + 27 L-aspartate + 14 L-alanine + 23 L-asparagine + 22 L-arginine + 17 L-threonine + 12 L-cysteine + 10 L-tryptophan + 6 L-methionine + 36 L-leucine + 13 L-valine + 14 L-isoleucine + 25 L-lysine + 7 L-proline + 5 L-histidine + 15 L-phenylalanine + 20 L-tyrosine  (cytoplasm)

15803. KLMA_10812 folding into c
   KLMA 10812 peptide → KLMA 10812 folding  (cytoplasm)

15804. KLMA_10812 Misfolding
   KLMA 10812 folding → KLMA 10812 misfolding  (cytoplasm)

15805. KLMA_10812 Misfolding
   KLMA 10812 misfolding → KLMA 10812 subunit  (cytoplasm)

15806. r_KLMA_10812_subunit_degradation
   774 ATP + 774 H2O + KLMA 10812 subunit → 774 H+ + 774 ADP + 774 phosphate + 37 L-glycine + 57 L-serine + 41 L-glutamate + 33 L-glutamine + 29 L-aspartate + 33 L-alanine + 27 L-asparagine + 22 L-arginine + 42 L-threonine + 9 L-cysteine + 8 L-tryptophan + 15 L-methionine + 55 L-leucine + 35 L-valine + 29 L-isoleucine + 33 L-lysine + 26 L-proline + 25 L-histidine + 22 L-phenylalanine + 19 L-tyrosine  (cytoplasm)

15807. KLMA_20068 signal peptide recognition
   KLMA 20068 peptide → KLMA 20068 translocate 1  (cytoplasm)

15808. KLMA_20068 signal peptide recognition
   KLMA 20068 translocate 1 → KLMA 20068 translocate 2  (cytoplasm)

15809. Biding of KLMA_20068-SRPC-SRC to the translocator SEC61C SRCPC and SRC dissociation
   2 H2O + 2 GTP + KLMA 20068 translocate 2 → H+ + 2 phosphate + 2 GDP + KLMA 20068 translocate 3  (cytoplasm)

15810. Biding of KLMA_20068-SRPC-SRC to the translocator SEC61C alternative SRCPC and SRC dissociation
   2 H2O + 2 GTP + KLMA 20068 translocate 2 → H+ + 2 phosphate + 2 GDP + KLMA 20068 translocate 3  (cytoplasm)

15811. KLMA_20078 folding into c
   KLMA 20078 peptide → KLMA 20078 folding  (cytoplasm)

15812. KLMA_20078 Misfolding
   KLMA 20078 folding → KLMA 20078 misfolding  (cytoplasm)

15813. KLMA_20078 Misfolding
   KLMA 20078 misfolding → KLMA 20078 subunit  (cytoplasm)

15814. r_KLMA_20078_subunit_degradation
   936 ATP + 936 H2O + KLMA 20078 subunit → 936 H+ + 936 ADP + 936 phosphate + 21 L-glycine + 79 L-serine + 44 L-glutamate + 46 L-glutamine + 44 L-aspartate + 39 L-alanine + 44 L-asparagine + 44 L-arginine + 46 L-threonine + 5 L-cysteine + 4 L-tryptophan + 24 L-methionine + 81 L-leucine + 40 L-valine + 36 L-isoleucine + 54 L-lysine + 23 L-proline + 12 L-histidine + 24 L-phenylalanine + 11 L-tyrosine  (cytoplasm)

15815. KLMA_20081 folding into c
   KLMA 20081 peptide → KLMA 20081 folding  (cytoplasm)

15816. KLMA_20081 Misfolding
   KLMA 20081 folding → KLMA 20081 misfolding  (cytoplasm)

15817. KLMA_20081 Misfolding
   KLMA 20081 misfolding → KLMA 20081 subunit  (cytoplasm)

15818. r_KLMA_20081_subunit_degradation
   1279 ATP + 1279 H2O + KLMA 20081 subunit → 1279 H+ + 1279 ADP + 1279 phosphate + 33 L-glycine + 90 L-serine + 71 L-glutamate + 40 L-glutamine + 63 L-aspartate + 58 L-alanine + 62 L-asparagine + 34 L-arginine + 69 L-threonine + 6 L-cysteine + 9 L-tryptophan + 24 L-methionine + 120 L-leucine + 51 L-valine + 59 L-isoleucine + 74 L-lysine + 19 L-proline + 23 L-histidine + 55 L-phenylalanine + 25 L-tyrosine  (cytoplasm)

15819. KLMA_20264 folding into c
   KLMA 20264 peptide → KLMA 20264 folding  (cytoplasm)

15820. KLMA_20264 Misfolding
   KLMA 20264 folding → KLMA 20264 misfolding  (cytoplasm)

15821. KLMA_20264 Misfolding
   KLMA 20264 misfolding → KLMA 20264 subunit  (cytoplasm)

15822. r_KLMA_20264_subunit_degradation
   2150 ATP + 2150 H2O + KLMA 20264 subunit → 2150 H+ + 2150 ADP + 2150 phosphate + 62 L-glycine + 105 L-serine + 123 L-glutamate + 71 L-glutamine + 98 L-aspartate + 127 L-alanine + 114 L-asparagine + 52 L-arginine + 83 L-threonine + 12 L-cysteine + 13 L-tryptophan + 16 L-methionine + 196 L-leucine + 120 L-valine + 122 L-isoleucine + 115 L-lysine + 55 L-proline + 28 L-histidine + 73 L-phenylalanine + 70 L-tyrosine  (cytoplasm)

15823. KLMA_20353 signal peptide recognition
   KLMA 20353 peptide → KLMA 20353 translocate 1  (cytoplasm)

15824. KLMA_20353 signal peptide recognition
   KLMA 20353 translocate 1 → KLMA 20353 translocate 2  (cytoplasm)

15825. Biding of KLMA_20353-SRPC-SRC to the translocator SEC61C SRCPC and SRC dissociation
   2 H2O + 2 GTP + KLMA 20353 translocate 2 → H+ + 2 phosphate + 2 GDP + KLMA 20353 translocate 3  (cytoplasm)

15826. Biding of KLMA_20353-SRPC-SRC to the translocator SEC61C alternative SRCPC and SRC dissociation
   2 H2O + 2 GTP + KLMA 20353 translocate 2 → H+ + 2 phosphate + 2 GDP + KLMA 20353 translocate 3  (cytoplasm)

15827. KLMA_20382 signal peptide recognition
   KLMA 20382 peptide → KLMA 20382 translocate 1  (cytoplasm)

15828. KLMA_20382 signal peptide recognition
   KLMA 20382 translocate 1 → KLMA 20382 translocate 2  (cytoplasm)

15829. Biding of KLMA_20382-SRPC-SRC to the translocator SEC61C SRCPC and SRC dissociation
   2 H2O + 2 GTP + KLMA 20382 translocate 2 → H+ + 2 phosphate + 2 GDP + KLMA 20382 translocate 3  (cytoplasm)

15830. Biding of KLMA_20382-SRPC-SRC to the translocator SEC61C alternative SRCPC and SRC dissociation
   2 H2O + 2 GTP + KLMA 20382 translocate 2 → H+ + 2 phosphate + 2 GDP + KLMA 20382 translocate 3  (cytoplasm)

15831. KLMA_20391 folding into c
   KLMA 20391 peptide → KLMA 20391 folding  (cytoplasm)

15832. KLMA_20391 Misfolding
   KLMA 20391 folding → KLMA 20391 misfolding  (cytoplasm)

15833. KLMA_20391 Misfolding
   KLMA 20391 misfolding → KLMA 20391 subunit  (cytoplasm)

15834. r_KLMA_20391_subunit_degradation
   183 ATP + 183 H2O + KLMA 20391 subunit → 183 H+ + 183 ADP + 183 phosphate + 6 L-glycine + 10 L-serine + 6 L-glutamate + 5 L-glutamine + 6 L-aspartate + 9 L-alanine + 6 L-asparagine + 4 L-arginine + 12 L-threonine + 2 L-cysteine + L-tryptophan + 5 L-methionine + 13 L-leucine + 10 L-valine + 3 L-isoleucine + 29 L-lysine + 4 L-proline + 6 L-histidine + 3 L-phenylalanine + 2 L-tyrosine  (cytoplasm)

15835. KLMA_20450 folding into c
   KLMA 20450 peptide → KLMA 20450 folding  (cytoplasm)

15836. KLMA_20450 Misfolding
   KLMA 20450 folding → KLMA 20450 misfolding  (cytoplasm)

15837. KLMA_20450 Misfolding
   KLMA 20450 misfolding → KLMA 20450 subunit  (cytoplasm)

15838. r_KLMA_20450_subunit_degradation
   756 ATP + 756 H2O + KLMA 20450 subunit → 756 H+ + 756 ADP + 756 phosphate + 20 L-glycine + 59 L-serine + 42 L-glutamate + 31 L-glutamine + 38 L-aspartate + 35 L-alanine + 45 L-asparagine + 27 L-arginine + 36 L-threonine + 3 L-cysteine + 3 L-tryptophan + 10 L-methionine + 63 L-leucine + 25 L-valine + 38 L-isoleucine + 35 L-lysine + 31 L-proline + 8 L-histidine + 23 L-phenylalanine + 11 L-tyrosine  (cytoplasm)

15839. KLMA_20497 signal peptide recognition
   KLMA 20497 peptide → KLMA 20497 translocate 1  (cytoplasm)

15840. KLMA_20497 signal peptide recognition
   KLMA 20497 translocate 1 → KLMA 20497 translocate 2  (cytoplasm)

15841. Biding of KLMA_20497-SRPC-SRC to the translocator SEC61C SRCPC and SRC dissociation
   2 H2O + 2 GTP + KLMA 20497 translocate 2 → H+ + 2 phosphate + 2 GDP + KLMA 20497 translocate 3  (cytoplasm)

15842. Biding of KLMA_20497-SRPC-SRC to the translocator SEC61C alternative SRCPC and SRC dissociation
   2 H2O + 2 GTP + KLMA 20497 translocate 2 → H+ + 2 phosphate + 2 GDP + KLMA 20497 translocate 3  (cytoplasm)

15843. KLMA_20498 folding into c
   KLMA 20498 peptide → KLMA 20498 folding  (cytoplasm)

15844. KLMA_20498 Misfolding
   KLMA 20498 folding → KLMA 20498 misfolding  (cytoplasm)

15845. KLMA_20498 Misfolding
   KLMA 20498 misfolding → KLMA 20498 subunit  (cytoplasm)

15846. r_KLMA_20498_subunit_degradation
   988 ATP + 988 H2O + KLMA 20498 subunit → 988 H+ + 988 ADP + 988 phosphate + 35 L-glycine + 65 L-serine + 41 L-glutamate + 35 L-glutamine + 46 L-aspartate + 60 L-alanine + 41 L-asparagine + 30 L-arginine + 48 L-threonine + 12 L-cysteine + 6 L-tryptophan + 14 L-methionine + 77 L-leucine + 52 L-valine + 41 L-isoleucine + 37 L-lysine + 40 L-proline + 14 L-histidine + 40 L-phenylalanine + 27 L-tyrosine  (cytoplasm)

15847. KLMA_20518 signal peptide recognition
   KLMA 20518 peptide → KLMA 20518 translocate 1  (cytoplasm)

15848. KLMA_20518 signal peptide recognition
   KLMA 20518 translocate 1 → KLMA 20518 translocate 2  (cytoplasm)

15849. Biding of KLMA_20518-SRPC-SRC to the translocator SEC61C SRCPC and SRC dissociation
   2 H2O + 2 GTP + KLMA 20518 translocate 2 → H+ + 2 phosphate + 2 GDP + KLMA 20518 translocate 3  (cytoplasm)

15850. Biding of KLMA_20518-SRPC-SRC to the translocator SEC61C alternative SRCPC and SRC dissociation
   2 H2O + 2 GTP + KLMA 20518 translocate 2 → H+ + 2 phosphate + 2 GDP + KLMA 20518 translocate 3  (cytoplasm)

15851. KLMA_20562_Post_translation_PSTA_sec_RAC_complex
   KLMA 20562 peptide → KLMA 20562 translocate 1  (cytoplasm)

15852. KLMA_20562_Post_translation_PSTA_sec_Ssa1_Ydj1_Snl1_complex
   ATP + H2O + KLMA 20562 translocate 1 → H+ + ADP + phosphate + KLMA 20562 translocate 2  (cytoplasm)

15853. KLMA_20562_Post_translation_PSTA_sec_SEC61SEC63C_complex
   KLMA 20562 translocate 2 → KLMA 20562 translocate 3  (cytoplasm)

15854. KLMA_20650 folding into c
   KLMA 20650 peptide → KLMA 20650 folding  (cytoplasm)

15855. KLMA_20650 Misfolding
   KLMA 20650 folding → KLMA 20650 misfolding  (cytoplasm)

15856. KLMA_20650 Misfolding
   KLMA 20650 misfolding → KLMA 20650 subunit  (cytoplasm)

15857. r_KLMA_20650_subunit_degradation
   453 ATP + 453 H2O + KLMA 20650 subunit → 453 H+ + 453 ADP + 453 phosphate + 24 L-glycine + 27 L-serine + 24 L-glutamate + 16 L-glutamine + 27 L-aspartate + 20 L-alanine + 16 L-asparagine + 8 L-arginine + 21 L-threonine + 7 L-cysteine + 2 L-tryptophan + 15 L-methionine + 36 L-leucine + 18 L-valine + 22 L-isoleucine + 26 L-lysine + 12 L-proline + 5 L-histidine + 17 L-phenylalanine + 7 L-tyrosine  (cytoplasm)

15858. KLMA_20651 folding into c
   KLMA 20651 peptide → KLMA 20651 folding  (cytoplasm)

15859. KLMA_20651 Misfolding
   KLMA 20651 folding → KLMA 20651 misfolding  (cytoplasm)

15860. KLMA_20651 Misfolding
   KLMA 20651 misfolding → KLMA 20651 subunit  (cytoplasm)

15861. r_KLMA_20651_subunit_degradation
   405 ATP + 405 H2O + KLMA 20651 subunit → 405 H+ + 405 ADP + 405 phosphate + 4 L-glycine + 26 L-serine + 70 L-glutamate + 15 L-glutamine + 13 L-aspartate + 13 L-alanine + 20 L-asparagine + 7 L-arginine + 24 L-threonine + 3 L-tryptophan + 4 L-methionine + 17 L-leucine + 30 L-valine + 9 L-isoleucine + 37 L-lysine + 12 L-proline + L-histidine + 7 L-phenylalanine + L-tyrosine  (cytoplasm)

15862. KLMA_20667 signal peptide recognition
   KLMA 20667 peptide → KLMA 20667 translocate 1  (cytoplasm)

15863. KLMA_20667 signal peptide recognition
   KLMA 20667 translocate 1 → KLMA 20667 translocate 2  (cytoplasm)

15864. Biding of KLMA_20667-SRPC-SRC to the translocator SEC61C SRCPC and SRC dissociation
   2 H2O + 2 GTP + KLMA 20667 translocate 2 → H+ + 2 phosphate + 2 GDP + KLMA 20667 translocate 3  (cytoplasm)

15865. Biding of KLMA_20667-SRPC-SRC to the translocator SEC61C alternative SRCPC and SRC dissociation
   2 H2O + 2 GTP + KLMA 20667 translocate 2 → H+ + 2 phosphate + 2 GDP + KLMA 20667 translocate 3  (cytoplasm)

15866. KLMA_20714 folding into c
   KLMA 20714 peptide → KLMA 20714 folding  (cytoplasm)

15867. KLMA_20714 Misfolding
   KLMA 20714 folding → KLMA 20714 misfolding  (cytoplasm)

15868. KLMA_20714 Misfolding
   KLMA 20714 misfolding → KLMA 20714 subunit  (cytoplasm)

15869. r_KLMA_20714_subunit_degradation
   692 ATP + 692 H2O + KLMA 20714 subunit → 692 H+ + 692 ADP + 692 phosphate + 46 L-glycine + 39 L-serine + 29 L-glutamate + 40 L-glutamine + 24 L-aspartate + 32 L-alanine + 26 L-asparagine + 14 L-arginine + 31 L-threonine + 4 L-cysteine + 48 L-methionine + 32 L-leucine + 30 L-valine + 35 L-isoleucine + 48 L-lysine + 21 L-proline + 5 L-histidine + 24 L-phenylalanine + 6 L-tyrosine  (cytoplasm)

15870. KLMA_30033 folding into c
   KLMA 30033 peptide → KLMA 30033 folding  (cytoplasm)

15871. KLMA_30033 Misfolding
   KLMA 30033 folding → KLMA 30033 misfolding  (cytoplasm)

15872. KLMA_30033 Misfolding
   KLMA 30033 misfolding → KLMA 30033 subunit  (cytoplasm)

15873. r_KLMA_30033_subunit_degradation
   1326 ATP + 1326 H2O + KLMA 30033 subunit → 1326 H+ + 1326 ADP + 1326 phosphate + 72 L-glycine + 61 L-serine + 75 L-glutamate + 43 L-glutamine + 77 L-aspartate + 59 L-alanine + 55 L-asparagine + 31 L-arginine + 54 L-threonine + 7 L-cysteine + 6 L-tryptophan + 13 L-methionine + 99 L-leucine + 72 L-valine + 59 L-isoleucine + 78 L-lysine + 54 L-proline + 17 L-histidine + 59 L-phenylalanine + 30 L-tyrosine  (cytoplasm)

15874. KLMA_30095 folding into c
   KLMA 30095 peptide → KLMA 30095 folding  (cytoplasm)

15875. KLMA_30095 Misfolding
   KLMA 30095 folding → KLMA 30095 misfolding  (cytoplasm)

15876. KLMA_30095 Misfolding
   KLMA 30095 misfolding → KLMA 30095 subunit  (cytoplasm)

15877. r_KLMA_30095_subunit_degradation
   198 ATP + 198 H2O + KLMA 30095 subunit → 198 H+ + 198 ADP + 198 phosphate + 19 L-glycine + 15 L-serine + 4 L-glutamate + L-glutamine + 5 L-aspartate + 13 L-alanine + 4 L-asparagine + 8 L-arginine + 11 L-threonine + 6 L-methionine + 11 L-leucine + 13 L-valine + L-isoleucine + 28 L-lysine + 7 L-proline + L-histidine + 4 L-phenylalanine + 3 L-tyrosine  (cytoplasm)

15878. KLMA_30117 folding into c
   KLMA 30117 peptide → KLMA 30117 folding  (cytoplasm)

15879. KLMA_30117 Misfolding
   KLMA 30117 folding → KLMA 30117 misfolding  (cytoplasm)

15880. KLMA_30117 Misfolding
   KLMA 30117 misfolding → KLMA 30117 subunit  (cytoplasm)

15881. r_KLMA_30117_subunit_degradation
   919 ATP + 919 H2O + KLMA 30117 subunit → 919 H+ + 919 ADP + 919 phosphate + 18 L-glycine + 60 L-serine + 45 L-glutamate + 26 L-glutamine + 54 L-aspartate + 35 L-alanine + 48 L-asparagine + 30 L-arginine + 32 L-threonine + 12 L-cysteine + 4 L-tryptophan + 25 L-methionine + 89 L-leucine + 54 L-valine + 53 L-isoleucine + 45 L-lysine + 24 L-proline + 13 L-histidine + 25 L-phenylalanine + 16 L-tyrosine  (cytoplasm)

15882. KLMA_30141 signal peptide recognition
   KLMA 30141 peptide → KLMA 30141 translocate 1  (cytoplasm)

15883. KLMA_30141 signal peptide recognition
   KLMA 30141 translocate 1 → KLMA 30141 translocate 2  (cytoplasm)

15884. Biding of KLMA_30141-SRPC-SRC to the translocator SEC61C SRCPC and SRC dissociation
   2 H2O + 2 GTP + KLMA 30141 translocate 2 → H+ + 2 phosphate + 2 GDP + KLMA 30141 translocate 3  (cytoplasm)

15885. Biding of KLMA_30141-SRPC-SRC to the translocator SEC61C alternative SRCPC and SRC dissociation
   2 H2O + 2 GTP + KLMA 30141 translocate 2 → H+ + 2 phosphate + 2 GDP + KLMA 30141 translocate 3  (cytoplasm)

15886. KLMA_30171 folding into c
   KLMA 30171 peptide → KLMA 30171 folding  (cytoplasm)

15887. KLMA_30171 Misfolding
   KLMA 30171 folding → KLMA 30171 misfolding  (cytoplasm)

15888. KLMA_30171 Misfolding
   KLMA 30171 misfolding → KLMA 30171 subunit  (cytoplasm)

15889. r_KLMA_30171_subunit_degradation
   804 ATP + 804 H2O + KLMA 30171 subunit → 804 H+ + 804 ADP + 804 phosphate + 20 L-glycine + 66 L-serine + 39 L-glutamate + 35 L-glutamine + 37 L-aspartate + 20 L-alanine + 37 L-asparagine + 27 L-arginine + 25 L-threonine + 2 L-cysteine + 3 L-tryptophan + 13 L-methionine + 69 L-leucine + 29 L-valine + 57 L-isoleucine + 52 L-lysine + 25 L-proline + 11 L-histidine + 29 L-phenylalanine + 24 L-tyrosine  (cytoplasm)

15890. KLMA_30180 folding into c
   KLMA 30180 peptide → KLMA 30180 folding  (cytoplasm)

15891. KLMA_30180 Misfolding
   KLMA 30180 folding → KLMA 30180 misfolding  (cytoplasm)

15892. KLMA_30180 Misfolding
   KLMA 30180 misfolding → KLMA 30180 subunit  (cytoplasm)

15893. r_KLMA_30180_subunit_degradation
   313 ATP + 313 H2O + KLMA 30180 subunit → 313 H+ + 313 ADP + 313 phosphate + 13 L-glycine + 18 L-serine + 40 L-glutamate + 10 L-glutamine + 26 L-aspartate + 26 L-alanine + 12 L-asparagine + 10 L-arginine + 7 L-threonine + 2 L-tryptophan + 3 L-methionine + 17 L-leucine + 9 L-valine + 10 L-isoleucine + 17 L-lysine + 6 L-proline + 4 L-histidine + 9 L-phenylalanine + 3 L-tyrosine  (cytoplasm)

15894. KLMA_30206 folding into c
   KLMA 30206 peptide → KLMA 30206 folding  (cytoplasm)

15895. KLMA_30206 Misfolding
   KLMA 30206 folding → KLMA 30206 misfolding  (cytoplasm)

15896. KLMA_30206 Misfolding
   KLMA 30206 misfolding → KLMA 30206 subunit  (cytoplasm)

15897. r_KLMA_30206_subunit_degradation
   243 ATP + 243 H2O + KLMA 30206 subunit → 243 H+ + 243 ADP + 243 phosphate + 6 L-glycine + 14 L-serine + 16 L-glutamate + 13 L-glutamine + 11 L-aspartate + 8 L-alanine + 13 L-asparagine + 6 L-arginine + 11 L-threonine + 2 L-cysteine + 2 L-tryptophan + 4 L-methionine + 22 L-leucine + 15 L-valine + 16 L-isoleucine + 7 L-lysine + 4 L-proline + L-histidine + 11 L-phenylalanine + 6 L-tyrosine  (cytoplasm)

15898. KLMA_30210 folding into c
   KLMA 30210 peptide → KLMA 30210 folding  (cytoplasm)

15899. KLMA_30210 Misfolding
   KLMA 30210 folding → KLMA 30210 misfolding  (cytoplasm)

15900. KLMA_30210 Misfolding
   KLMA 30210 misfolding → KLMA 30210 subunit  (cytoplasm)

15901. r_KLMA_30210_subunit_degradation
   2225 ATP + 2225 H2O + KLMA 30210 subunit → 2225 H+ + 2225 ADP + 2225 phosphate + 62 L-glycine + 172 L-serine + 99 L-glutamate + 68 L-glutamine + 87 L-aspartate + 57 L-alanine + 99 L-asparagine + 75 L-arginine + 92 L-threonine + 56 L-cysteine + 16 L-tryptophan + 42 L-methionine + 162 L-leucine + 85 L-valine + 134 L-isoleucine + 107 L-lysine + 58 L-proline + 56 L-histidine + 118 L-phenylalanine + 68 L-tyrosine  (cytoplasm)

15902. KLMA_30248_Post_translation_PSTA_sec_RAC_complex
   KLMA 30248 peptide → KLMA 30248 translocate 1  (cytoplasm)

15903. KLMA_30248_Post_translation_PSTA_sec_Ssa1_Ydj1_Snl1_complex
   ATP + H2O + KLMA 30248 translocate 1 → H+ + ADP + phosphate + KLMA 30248 translocate 2  (cytoplasm)

15904. KLMA_30248_Post_translation_PSTA_sec_SEC61SEC63C_complex
   KLMA 30248 translocate 2 → KLMA 30248 translocate 3  (cytoplasm)

15905. KLMA_30270 folding into c
   KLMA 30270 peptide → KLMA 30270 folding  (cytoplasm)

15906. KLMA_30270 Misfolding
   KLMA 30270 folding → KLMA 30270 misfolding  (cytoplasm)

15907. KLMA_30270 Misfolding
   KLMA 30270 misfolding → KLMA 30270 subunit  (cytoplasm)

15908. r_KLMA_30270_subunit_degradation
   867 ATP + 867 H2O + KLMA 30270 subunit → 867 H+ + 867 ADP + 867 phosphate + 29 L-glycine + 68 L-serine + 68 L-glutamate + 35 L-glutamine + 47 L-aspartate + 32 L-alanine + 48 L-asparagine + 36 L-arginine + 33 L-threonine + 3 L-cysteine + 7 L-tryptophan + 8 L-methionine + 65 L-leucine + 30 L-valine + 40 L-isoleucine + 44 L-lysine + 26 L-proline + 14 L-histidine + 23 L-phenylalanine + 12 L-tyrosine  (cytoplasm)

15909. KLMA_30340 folding into c
   KLMA 30340 peptide → KLMA 30340 folding  (cytoplasm)

15910. KLMA_30340 Misfolding
   KLMA 30340 folding → KLMA 30340 misfolding  (cytoplasm)

15911. KLMA_30340 Misfolding
   KLMA 30340 misfolding → KLMA 30340 subunit  (cytoplasm)

15912. r_KLMA_30340_subunit_degradation
   834 ATP + 834 H2O + KLMA 30340 subunit → 834 H+ + 834 ADP + 834 phosphate + 21 L-glycine + 80 L-serine + 53 L-glutamate + 25 L-glutamine + 39 L-aspartate + 28 L-alanine + 33 L-asparagine + 18 L-arginine + 38 L-threonine + 3 L-cysteine + 4 L-tryptophan + 14 L-methionine + 56 L-leucine + 30 L-valine + 33 L-isoleucine + 66 L-lysine + 47 L-proline + 15 L-histidine + 24 L-phenylalanine + 16 L-tyrosine  (cytoplasm)

15913. KLMA_30417_Post_translation_PSTA_sec_RAC_complex
   KLMA 30417 peptide → KLMA 30417 translocate 1  (cytoplasm)

15914. KLMA_30417_Post_translation_PSTA_sec_Ssa1_Ydj1_Snl1_complex
   ATP + H2O + KLMA 30417 translocate 1 → H+ + ADP + phosphate + KLMA 30417 translocate 2  (cytoplasm)

15915. KLMA_30417_Post_translation_PSTA_sec_SEC61SEC63C_complex
   KLMA 30417 translocate 2 → KLMA 30417 translocate 3  (cytoplasm)

15916. KLMA_30428 folding into c
   KLMA 30428 peptide → KLMA 30428 folding  (cytoplasm)

15917. KLMA_30428 Misfolding
   KLMA 30428 folding → KLMA 30428 misfolding  (cytoplasm)

15918. KLMA_30428 Misfolding
   KLMA 30428 misfolding → KLMA 30428 subunit  (cytoplasm)